Pathway: Amino sugar and nucleotide sugar metabolism - Marinomonas sp. THO17
KEGG pathway math00520
Organism: Marinomonas sp. THO17 (Prokaryotes > Bacteria > other Gammaproteobacteria > Marinomonas)
Derived from the reference map by orthology, which does not show that the pathway is active here.
Only part of this genome's gene assignments is listed here.
Class: Metabolism > Glycan biosynthesis and metabolism

[UDP-MurNAc biosynthesis, Fru-6P => UDP-MurNAc (module M00995, complete in this genome)]
1. D-Fructose 6-phosphate => D-Glucosamine 6-phosphate. L-Glutamine + D-Fructose 6-phosphate <=> L-Glutamate + D-Glucosamine 6-phosphate (R00768, EC 2.6.1.16). Catalysed by glutamine---fructose-6-phosphate transaminase (isomerizing): glmS (THO17_18320).
2. D-Glucosamine 6-phosphate <=> alpha-D-Glucosamine 1-phosphate. alpha-D-Glucosamine 1-phosphate <=> D-Glucosamine 6-phosphate (R02060, EC 5.4.2.10). Catalysed by phosphoglucosamine mutase: glmM (THO17_29590).
3. alpha-D-Glucosamine 1-phosphate => N-Acetyl-alpha-D-glucosamine 1-phosphate. Acetyl-CoA + alpha-D-Glucosamine 1-phosphate <=> CoA + N-Acetyl-alpha-D-glucosamine 1-phosphate (R05332, EC 2.3.1.157). Catalysed by bifunctional UDP-N-acetylglucosamine pyrophosphorylase / glucosamine-1-phosphate N-acetyltransferase: glmU (THO17_18330).
4. N-Acetyl-alpha-D-glucosamine 1-phosphate => UDP-N-acetyl-alpha-D-glucosamine. UTP + N-Acetyl-alpha-D-glucosamine 1-phosphate <=> Diphosphate + UDP-N-acetyl-alpha-D-glucosamine (R00416, EC 2.7.7.23). Catalysed by bifunctional UDP-N-acetylglucosamine pyrophosphorylase / glucosamine-1-phosphate N-acetyltransferase: glmU.
5. UDP-N-acetyl-alpha-D-glucosamine => UDP-N-acetyl-3-(1-carboxyvinyl)-D-glucosamine. Phosphoenolpyruvate + UDP-N-acetyl-alpha-D-glucosamine <=> UDP-N-acetyl-3-(1-carboxyvinyl)-D-glucosamine + Orthophosphate (R00660, EC 2.5.1.7). Catalysed by UDP-N-acetylglucosamine 1-carboxyvinyltransferase: murA (THO17_01760).
6. UDP-N-acetyl-3-(1-carboxyvinyl)-D-glucosamine => UDP-N-acetylmuramate. UDP-N-acetylmuramate + NAD+ <=> UDP-N-acetyl-3-(1-carboxyvinyl)-D-glucosamine + NADH + H+ (R03191, EC 1.3.1.98). Catalysed by UDP-N-acetylmuramate dehydrogenase: murB (THO17_03420). Alternatively: UDP-N-acetylmuramate + NADP+ <=> UDP-N-acetyl-3-(1-carboxyvinyl)-D-glucosamine + NADPH + H+ (R03192, EC 1.3.1.98). Catalysed by UDP-N-acetylmuramate dehydrogenase: murB.

[UDP-Glc biosynthesis, Glc => UDP-Glc (module M00549, complete in this genome)]
1. alpha-D-Glucose => alpha-D-Glucose 6-phosphate. ATP + alpha-D-Glucose <=> ADP + alpha-D-Glucose 6-phosphate (R01786, EC 2.7.1.2). Catalysed by glucokinase: glk (THO17_29740).
2. alpha-D-Glucose 6-phosphate <=> D-Glucose 1-phosphate. D-Glucose 1-phosphate <=> alpha-D-Glucose 6-phosphate (R00959, EC 5.4.2.2). Catalysed by phosphoglucomutase: pgm (THO17_03460).
3. D-Glucose 1-phosphate <=> UDP-glucose. UTP + D-Glucose 1-phosphate <=> Diphosphate + UDP-glucose (R00289, EC 2.7.7.9). Catalysed by UTP--glucose-1-phosphate uridylyltransferase: galU (THO17_15520).

[Further reactions]
* D-Mannose 1-phosphate <=> GDP-mannose. GTP + D-Mannose 1-phosphate <=> Diphosphate + GDP-mannose (R00885, EC 2.7.7.13). Catalysed by mannose-1-phosphate guanylyltransferase: cpsB (THO17_18050).
* UDP-glucose <=> UDP-alpha-D-galactose (R00291, EC 5.1.3.2). Catalysed by UDP-glucose 4-epimerase: galE (THO17_17730).
* N-Acetyl-D-glucosamine 6-phosphate => D-Glucosamine 6-phosphate. N-Acetyl-D-glucosamine 6-phosphate + H2O <=> D-Glucosamine 6-phosphate + Acetate (R02059, EC 3.5.1.25). Catalysed by N-acetylglucosamine-6-phosphate deacetylase: nagA (THO17_13890).
* alpha-D-Glucose 6-phosphate <=> beta-D-Fructose 6-phosphate (R02740, EC 5.3.1.9). Catalysed by glucose-6-phosphate isomerase: pgi (THO17_19980).
* alpha-D-Glucose 6-phosphate <=> D-Fructose 6-phosphate (R13199, EC 5.3.1.9). Catalysed by glucose-6-phosphate isomerase: pgi.
* D-Glucose 1-phosphate <=> ADP-glucose. ATP + D-Glucose 1-phosphate <=> Diphosphate + ADP-glucose (R00948, EC 2.7.7.27). Catalysed by glucose-1-phosphate adenylyltransferase: glgC (THO17_31630).
* D-Glucose 1-phosphate => dTDP-glucose. dTTP + D-Glucose 1-phosphate <=> Diphosphate + dTDP-glucose (R02328, EC 2.7.7.24). Catalysed by glucose-1-phosphate thymidylyltransferase: rfbA (THO17_17980).

[Modules complete in this genome]
* UDP-Glc biosynthesis, Glc => UDP-Glc (M00549)
* UDP-GlcNAc biosynthesis, prokaryotes, Fru-6P => UDP-GlcNAc (M00909)
* UDP-MurNAc biosynthesis, Fru-6P => UDP-MurNAc (M00995)
* GDP-Man biosynthesis, Fru-6P => GDP-Man (M01000)
